One subsystem of 34062.3 (emmamglass/ProbioticsAndWomensHealth), a genome-scale metabolic model of Faucicola osloensis: 17 reactions and 19 genes.
The model file names no subsystems; reactions are grouped by the subsystem or pathway that their identifiers have in BiGG, VMH, KEGG or MetaCyc, so a group may be only a fragment of its pathway.
The model names genes by KEGG entries, such as kki:KKKWG1_1880. These are probably homologs, not this organism's own genes.

reaction | equation | compartment | EC | gene rule | PMID
UDP-2,4-bis(acetamido)-2,4,6-trideoxy-beta-L-altropyranose hydrolase | UDP-2,4-bis(acetamido)-2,4,6-trideoxy-beta-L-altropyranose + H2O ⇌ 2,4-Bis(acetamido)-2,4,6-trideoxy-beta-L-altropyranose + UDP | cytosol | 3.6.1.57 | kki:KKKWG1_1880 | -
phosphoenolpyruvate:2,4-bis(acetylamino)-2,4,6-trideoxy-beta-L-altropyranose transferase (phosphate-hydrolysing, 2,7-acetylamino-transfering, 2-carboxy-2-oxoethyl-forming) | H2O + Phosphoenolpyruvate + 2,4-Bis(acetamido)-2,4,6-trideoxy-beta-L-altropyranose → 5,7-Bis(acetylamino)-3,5,7,9-tetradeoxy-L-glycero-alpha-L-manno-2-nonulopyranosonic acid + Phosphate | cytosol | 2.5.1.97 | cste:H3L98_05395 | -
CTP:pseudaminate cytidylyltransferase | 5,7-Bis(acetylamino)-3,5,7,9-tetradeoxy-L-glycero-alpha-L-manno-2-nonulopyranosonic acid + CTP → CMP-5,7-diacetamido-3,5,7,9-tetradeoxy-L-glycero-alpha-L-manno-non-2-ulopyranosonate + PPi + H+ | cytosol | 2.7.7.81 | mos:AXE82_03510 | -
CDP-4-dehydro-3,6-dideoxy-D-glucose:NAD+ 3-oxydoreductase | CDP-4-dehydro-3,6-dideoxy-D-glucose + H2O + NAD ⇌ CDP-4-dehydro-6-deoxy-D-glucose + NADH + H+ | cytosol | 1.17.1.1 | bpar:BN117_4241 | -
CDP-4-dehydro-3,6-dideoxy-D-glucose:NADP+ 3-oxydoreductase | H2O + NADP + CDP-4-dehydro-3,6-dideoxy-D-glucose ⇌ NADPH + H+ + CDP-4-dehydro-6-deoxy-D-glucose | cytosol | 1.17.1.1 | bpar:BN117_4241 | -
UDP-N-acetylmuramate:NADP+ oxidoreductase | UDP-MurNAc + NADP ⇌ NADPH + H+ + UDP-N-acetylglucosamine enolpyruvate | cytosol | 1.1.1.158, 1.3.1.98 | mos:AXE82_02120 | -
UDP-N-acetylmuramate:NADP+ oxidoreductase | UDP-MurNAc + NAD ⇌ NADH + H+ + UDP-N-acetylglucosamine enolpyruvate | cytosol | 1.1.1.158, 1.3.1.98 | mos:AXE82_02120 | -
chitobiose N-acetylglucosaminohydrolase | Chitobiose + H2O ⇌ 2 N-Acetyl-beta-D-glucosamine | cytosol | 3.2.1.52 | mos:AXE82_09685 or hhy:Halhy_5419 | -
N-Acetyl-D-glucosamine 6-phosphate 2-epimerase | N-Acetyl-D-glucosamine 6-phosphate ⇌ N-Acetylmannosamine 6-phosphate | cytosol | 5.1.3.9 | pbj:VN24_06615 or scs:Sta7437_0947 | -
Udp-4-Amino-4,6-Dideoxy-N-Acetyl-Beta-L-Altrosamine:2-Oxoglutarate Aminotransferase | UDP-2-acetamido-4-amino-2,4,6-trideoxy-beta-L-altrose + 2-Oxoglutarate ⇌ L-Glutamate + UDP-2-acetamido-2,6-dideoxy-beta-L-arabino-4-hexulose | cytosol | 2.6.1.92 | tid:Thein_0446 | -
D-Glucosamine-6-Phosphate Aminohydrolase (Ketol Isomerizing) | H2O + D-Glucosamine phosphate ⇌ NH3 + 6-O-phosphonato-beta-D-fructofuranose | cytosol | 3.5.99.6 | ahz:APS56_03100 | -
Phosphoglucosamine Mutase | D-Glucosamine phosphate ⇌ D-Glucosamine1-phosphate | cytosol | 5.4.2.10 | mos:AXE82_00845 | -
Glucosamine-1-Phosphate N-Acetyltransferase | D-Glucosamine1-phosphate + Acetyl-CoA → CoA + H+ + N-Acetyl-D-glucosamine1-phosphate | cytosol | 2.3.1.157 | mos:AXE82_08280 | -
Udp-N-Acetylglucosamine Diphosphorylase | N-Acetyl-D-glucosamine1-phosphate + UTP ⇌ PPi + UDP-N-acetylglucosamine | cytosol | 2.7.7.23 | mos:AXE82_08280 | -
Phosphoenolpyruvate:Udp-N-Acetyl-D-Glucosamine 1-Carboxyvinyl-Transferase | UDP-N-acetylglucosamine + Phosphoenolpyruvate → UDP-N-acetylglucosamine enolpyruvate + Phosphate | cytosol | 2.5.1.7 | mos:AXE82_04220 or sct:SCAT_4668 or mpli:E1742_16830 | -
Udp-N-Acetylglucosamine Hydro-Lyase (Inverting; Udp-2-Acetamido-2,6-Dideoxy-Beta-L-Arabino-Hexos-4-Ulose-Forming) | UDP-N-acetylglucosamine → UDP-2-acetamido-2,6-dideoxy-beta-L-arabino-4-hexulose + H2O | cytosol | 4.2.1.115 | halp:DOS48_05285 or mos:AXE82_03520 | -
UDP-N-acetyl-D-mannosamine:NAD+ 1-oxidoreductase | UDP-N-acetyl-D-mannosamine + H2O + 2 NAD ⇌ UDP-N-acetyl-D-mannosaminouronate + 2 NADH + 3 H+ | cytosol | 1.1.1.-, 1.1.1.336 | iho:Igni_0622 | -

Subsystem: Amino sugar and nucleotide sugar metabolism